LF_bin_3_pep (JianfengLiu1/Biohydrogen_GEMs_iMeta): Vitamins and Cofactor Biosynthesis
Organism: an organism or community that the file does not name
3 reactions and 1 gene.
The model file names no subsystems; reactions are grouped by the subsystem or pathway that their identifiers have in BiGG, VMH, KEGG or MetaCyc, so a group may be only a fragment of its pathway.

1. 5,10-methylenetetrahydrofolate reductase (FADH2) (MTHFR), EC 1.7.99.5
   FADH2 + H+ + 5,10-Methylenetetrahydrofolate => 5-Methyltetrahydrofolate + FAD  (cytosol)
   Genes: LF_bin_3_GM001701

2. 5-hydroxybenzimidazole synthase (5HBZIDS2)
   5-amino-1-(5-phospho-D-ribosyl)imidazole => 5-hydroxybenzimidazole + Formate + Ammonium + Phosphate  (cytosol)

3. 5-hydroxybenzimidazole methyltransferase (5HBZIDMT)
   5-hydroxybenzimidazole + 2 S-Adenosyl-L-methionine + NADPH => 5,6-Dimethylbenzimidazole + 2 S-Adenosyl-L-homocysteine + H2O + H+ + NADP+  (cytosol)